One subsystem of AGORA 1.03 Clostridium butyricum DSM 10702, a genome-scale metabolic model of Clostridium butyricum DSM 10702: 10 reactions and 5 genes.

reaction | equation | compartment | EC | gene rule | PMID
Beta-2-1 fructan degradation, extracellular | 2 H2O + Kestose (2 fru, 1 glc inulin-type fructo-oligosaccharide) => 2 D-Fructose + D-glucose | extracellular space | - | - | -
Beta-2-1 fructan degradation, extracellular | 4 H2O + Kestopentaose (4 fru, 1 glc inulin-type fructo-oligosaccharide) => 4 D-Fructose + D-glucose | extracellular space | - | - | -
Beta-2-1 fructan degradation, extracellular | 3 H2O + Kestotetraose (3 fru, 1 glc inulin-type fructo-oligosaccharide) => 3 D-Fructose + D-glucose | extracellular space | - | - | -
Alpha-galactosidase (EC 3.2.1.22) | H2O + mannotriose (beta-1,4) <=> D-Galactose + Melibiose | cytosol | - | g.31994.CDS.2992 or g.31994.CDS.1009 | -
a-galactosidase (stachyose) | H2O + Stachyose <=> D-Galactose + Raffinose | cytosol | - | g.31994.CDS.2992 or g.31994.CDS.1009 | -
Raffinose galactohydrolase | H2O + Raffinose => D-Galactose + Sucrose | cytosol | 3.2.1, 3.2.1.22 | g.31994.CDS.2992 or g.31994.CDS.1009 | -
sucrose hydrolyzing enzyme | H2O + Sucrose => D-Fructose + D-glucose | cytosol | 2.4.1.10, 2.4.1.4, 2.4.1.9 | g.31994.CDS.2521 | -
raffinose hydrolyzing enzyme | H2O + Raffinose => D-Fructose + Melibiose | cytosol | 3.2.1.26 | g.31994.CDS.2405 or g.31994.CDS.3262 | -
a-galactosidase (melibiose) | H2O + Melibiose => D-Galactose + D-glucose | cytosol | 3.2.1.22 | g.31994.CDS.2992 or g.31994.CDS.1009 | -
Pectin degradation by extracellular endopolygalacturonase and pectinesterase, gut microbiota specific | 390 H2O + H+ + pectins => 390 D-Galacturonate + 195 methanol | extracellular space | - | - | -

Subsystem: Plant polysaccharide degradation